One subsystem of Opt83333_1.gapfilled (migp11/consistency-analysis), a genome-scale metabolic model of an organism or community that the file does not name: 11 reactions and 12 genes.

1. Maltodextrin glucosidase (maltopentaose)
   Maltopentaose + H2O <=> D-Glucose + Maltotetraose  (cytosol)
   Genes: MODULAR_GAPFILLING

2. Maltose:orthophosphate 1-beta-D-glucosyltransferase, EC 2.4.1.8
   Phosphate + H+ + Maltose <=> D-Glucose + beta-D-Glucose 1-phosphate  (cytosol)
   Genes: peg.1304

3. Maltose-6'-phosphate 6-phosphoglucohydrolase, EC 3.2.1.122
   H2O + maltose-6-phosphate <=> D-Glucose + D-glucose-6-phosphate  (cytosol)
   Genes: peg.3618

4. Maltodextrin glucosidase (maltotetraose)
   Maltotetraose + H2O <=> D-Glucose + Amylotriose  (cytosol)
   Genes: MODULAR_GAPFILLING

5. alpha-D-Glucoside glucohydrolase, EC 3.2.1.20
   Maltose + H2O <=> 2 D-Glucose  (cytosol)
   Genes: peg.400

6. Maltodextrin glucosidase (maltotriose), EC 2.4.1.8, 3.2.1.20
   Amylotriose + H2O => D-Glucose + Maltose  (cytosol)
   Genes: MODULAR_GAPFILLING

7. beta-D-Glucose 1-phosphate 1,6-phosphomutase, EC 5.4.2.6
   beta-D-Glucose 1-phosphate <=> beta-D-Glucose 6-phosphate  (cytosol)
   Genes: peg.1305

8. Maltodextrin glucosidase (dextrin)
   Dextrin + 5 H2O => 6 D-Glucose  (cytosol)
   Genes: MODULAR_GAPFILLING

9. maltose transport via PEP:Pyr PTS
   Maltose [extracellular] + Phosphoenolpyruvate [cytosol] <=> maltose-6-phosphate [cytosol] + Pyruvate [cytosol]
   Genes: (peg.1607) or (peg.3619) or (peg.3945)

10. Maltotriose transport via ABC system, EC 3.6.3.18
   H2O [cytosol] + Amylotriose [extracellular] + ATP [cytosol] => ADP [cytosol] + H+ [cytosol] + Amylotriose [cytosol] + Phosphate [cytosol]
   Genes: peg.3941 and peg.3942 and peg.3943 and peg.3944 and peg.3945

11. maltohexaose transport via ABC system
   H2O [cytosol] + ATP [cytosol] + Maltohexaose [extracellular] => ADP [cytosol] + Maltohexaose [cytosol] + Phosphate [cytosol] + H+ [cytosol]
   Genes: peg.3941 and peg.3942 and peg.3943 and peg.3944 and peg.3945

Genes: peg.1304, peg.3618, MODULAR_GAPFILLING, peg.1607, peg.3619, peg.3945, peg.3941, peg.3942, peg.3943, peg.3944, peg.400, peg.1305

Subsystem: Maltose and Maltodextrin Utilization